# Oxidative phosphorylation - Plantactinospora sp. KBS50
KEGG pathway plk00190
Organism: Plantactinospora sp. KBS50 (Prokaryotes > Bacteria > Actinomycetota > Plantactinospora)
Projected from a reference pathway through KEGG orthologs, so not all of it need apply to this organism.
Class: Metabolism > Energy metabolism

Reactions:
- Succinate + Quinone => Fumarate + Hydroquinone. Quinone + Succinate <=> Hydroquinone + Fumarate (R02164, EC 1.3.5.1). Catalysed by succinate dehydrogenase flavoprotein subunit: sdhA (CIK06_10440), CIK06_24595; succinate dehydrogenase iron-sulfur subunit: CIK06_10435; succinate dehydrogenase cytochrome b subunit: CIK06_10445.
- Ubiquinone + NADH + H+ => Ubiquinol + NAD+. Ubiquinone + NADH + H+ + 4 H+ <=> Ubiquinol + NAD+ + 4 H+ (R11945, EC 7.1.1.2). Catalysed by NADH-quinone oxidoreductase subunit A: CIK06_02025, CIK06_02905; NADH-quinone oxidoreductase subunit B: CIK06_02030, CIK06_03880; NADH-quinone oxidoreductase subunit C: CIK06_02035, CIK06_03895; NADH-quinone oxidoreductase subunit D: CIK06_02040, CIK06_26960; NADH-quinone oxidoreductase subunit E: CIK06_02045; NADH-quinone oxidoreductase subunit F: CIK06_02050; NADH-quinone oxidoreductase subunit G: CIK06_02055; NADH-quinone oxidoreductase subunit H: CIK06_02060, CIK06_03900; NADH-quinone oxidoreductase subunit I: CIK06_03905; NADH-quinone oxidoreductase subunit J: CIK06_02070, CIK06_03910; NADH-quinone oxidoreductase subunit K: CIK06_02075, CIK06_03915; NADH-quinone oxidoreductase subunit L: CIK06_02080, CIK06_03920; NADH-quinone oxidoreductase subunit M: CIK06_02085, CIK06_03925; NADH-quinone oxidoreductase subunit N: CIK06_02090, CIK06_03930.

Other genes on the map:
- CIK06_04945: NADH dehydrogenase FAD-containing subunit [K03885; EC 1.6.5.9]
- CIK06_05520: oxidoreductase [K03885; EC 1.6.5.9]
- CIK06_13530: FAD-dependent oxidoreductase [K03885; EC 1.6.5.9]
- CIK06_15265: FAD-dependent oxidoreductase [K03885; EC 1.6.5.9]
- CIK06_20760: (2Fe-2S)-binding protein [K03890; EC 7.1.1.8]
- CIK06_20755: cytochrome b [K03891; EC 7.1.1.8]
- CIK06_20765: cytochrome C [K03889; EC 7.1.1.8]
- CIK06_19685: protoheme IX farnesyltransferase [K02257; EC 2.5.1.141]
- CIK06_20790: cytochrome C oxidase subunit IV [K27109; EC 7.1.1.9]
- CIK06_20770: cytochrome B [K02276; EC 7.1.1.9]
- ctaD (CIK06_06005): cytochrome c oxidase subunit I [K02274; EC 7.1.1.9]
- ctaD (CIK06_13700): cytochrome c oxidase subunit I [K02274; EC 7.1.1.9]
- coxB (CIK06_20795): cytochrome c oxidase subunit II [K02275; EC 7.1.1.9]
- CIK06_13395: cytochrome ubiquinol oxidase subunit I [K00425; EC 7.1.1.7]
- CIK06_14365: cytochrome ubiquinol oxidase subunit I [K00425; EC 7.1.1.7]
- CIK06_25050: cytochrome ubiquinol oxidase subunit I [K00425; EC 7.1.1.7]
- cydB (CIK06_13400): cytochrome d ubiquinol oxidase subunit II [K00426; EC 7.1.1.7]
- cydB (CIK06_14370): cytochrome d ubiquinol oxidase subunit II [K00426; EC 7.1.1.7]
- CIK06_25055: cytochrome D ubiquinol oxidase subunit II [K00426; EC 7.1.1.7]
- CIK06_23255: F0F1 ATP synthase subunit alpha [K02111; EC 7.1.2.2, 7.2.2.1]
- atpD (CIK06_23245): F0F1 ATP synthase subunit beta [K02112; EC 7.1.2.2, 7.2.2.1]
- CIK06_23250: F0F1 ATP synthase subunit gamma [K02115]
- CIK06_23260: F0F1 ATP synthase subunit delta [K02113]
- atpC (CIK06_23235): ATP synthase F1 subunit epsilon [K02114]
- atpB (CIK06_23275): ATP synthase F0 subunit A [K02108]
- CIK06_23265: F0F1 ATP synthase subunit B [K02109]
- CIK06_23270: F0F1 ATP synthase subunit C [K02110]
- CIK06_27100: inorganic pyrophosphatase [K01507; EC 3.6.1.1]
- CIK06_06910: RNA degradosome polyphosphate kinase [K00937; EC 2.7.4.1]

Modules complete in this genome:
- NADH:quinone oxidoreductase, prokaryotes (M00144)
- Cytochrome bc1 complex respiratory unit (M00151)
- Cytochrome c oxidase, prokaryotes (M00155)
- F-type ATPase, prokaryotes and chloroplasts (M00157)
